One subsystem of Path2Models BMID000000141992, a genome-scale metabolic model of Mycoplasma hyorhinis GDL-1: 2 reactions and 4 genes.
The model assigns no subsystems; reactions are grouped by the KEGG pathway of their KEGG reaction, so a group may be only a fragment of its pathway. Arrows are two-way because the pipeline did not curate directions.

- AMP + a [lipoyl-carrier protein] N6-lipoyl-L-lysine <=> lipoyl-AMP(1-) + apoprotein in the intracellular. R07771 (EC 2.7.7.63), encoded by MYM_0100 or MYM_0303.
- H(+) + lipoate + ATP <=> diphosphate(3-) + lipoyl-AMP(1-) in the intracellular. ATP:lipoate adenylyltransferase (EC 2.7.7.63), encoded by MYM_0100 or MYM_0303 or MetaCyc_GJVH_100_MONOMER or MetaCyc_GJVH_303_MONOMER.

Subsystem: Lipoic acid metabolism